# Thiamine metabolism - Micromonospora sp. FIMYZ51
KEGG pathway micf00730
Organism: Micromonospora sp. FIMYZ51 (Prokaryotes > Bacteria > Actinomycetota > Micromonospora)
Projected from a reference pathway through KEGG orthologs, so not all of it need apply to this organism.
Only part of this genome's gene assignments is listed here.
Class: Metabolism > Metabolism of cofactors and vitamins

[Thiamine biosynthesis, archaea, AIR (+ NAD+) => TMP/TPP (module M00896, partly present)]
(1) Glycine + NAD+ => ADP-5-ethyl-4-methylthiazole-2-carboxylate. Reaction R12026.
(2) ADP-5-ethyl-4-methylthiazole-2-carboxylate => 2-(2-Carboxy-4-methylthiazol-5-yl)ethyl phosphate. Reaction R10711.
(3) New starting compound: Aminoimidazole ribotide => 4-Amino-2-methyl-5-(phosphooxymethyl)pyrimidine. Aminoimidazole ribotide + S-Adenosyl-L-methionine <=> 4-Amino-2-methyl-5-(phosphooxymethyl)pyrimidine + 5'-Deoxyadenosine + L-Methionine + Formate + CO (R03472, EC 4.1.99.17). Catalysed by phosphomethylpyrimidine synthase: thiC (QQG74_27830).
(4) 4-Amino-2-methyl-5-(phosphooxymethyl)pyrimidine => 4-Amino-5-hydroxymethyl-2-methylpyrimidine diphosphate. ATP + 4-Amino-2-methyl-5-(phosphooxymethyl)pyrimidine <=> ADP + 4-Amino-5-hydroxymethyl-2-methylpyrimidine diphosphate (R04509, EC 2.7.4.7). Catalysed by hydroxymethylpyrimidine/phosphomethylpyrimidine kinase: thiD (QQG74_27835).
(5) 4-Amino-5-hydroxymethyl-2-methylpyrimidine diphosphate + 2-(2-Carboxy-4-methylthiazol-5-yl)ethyl phosphate => Thiamin monophosphate. Reaction R10712.
(6) Thiamin monophosphate => Thiamin diphosphate. ATP + Thiamin monophosphate <=> ADP + Thiamin diphosphate (R00617, EC 2.7.4.16). Catalysed by thiamine-monophosphate kinase: QQG74_07205.

[Further reactions]
  Glycine => Iminoglycine. Glycine + Oxygen <=> Iminoglycine + Hydrogen peroxide (R07463, EC 1.4.3.19). Catalysed by glycine oxidase: thiO (QQG74_27855).
  Thiamin monophosphate => Thiamine. Thiamin monophosphate + H2O <=> Thiamine + Orthophosphate (R02135, EC 3.1.3.100). Catalysed by ribosome biogenesis GTPase / thiamine phosphate phosphatase: rsgA (QQG74_22910), rsgA (QQG74_26885).
  4-Amino-5-hydroxymethyl-2-methylpyrimidine => 4-Amino-2-methyl-5-(phosphooxymethyl)pyrimidine. ATP + 4-Amino-5-hydroxymethyl-2-methylpyrimidine <=> ADP + 4-Amino-2-methyl-5-(phosphooxymethyl)pyrimidine (R03471, EC 2.7.1.49). Catalysed by hydroxymethylpyrimidine/phosphomethylpyrimidine kinase: thiD.
  Thiamin diphosphate => Thiamin monophosphate. Thiamin diphosphate + H2O <=> Thiamin monophosphate + Orthophosphate (R00615, EC 3.6.1.-). Catalysed by ribosome biogenesis GTPase / thiamine phosphate phosphatase: rsgA.
  D-Glyceraldehyde 3-phosphate + Pyruvate => 1-Deoxy-D-xylulose 5-phosphate. Pyruvate + D-Glyceraldehyde 3-phosphate <=> 1-Deoxy-D-xylulose 5-phosphate + CO2 (R05636, EC 2.2.1.7). Catalysed by 1-deoxy-D-xylulose-5-phosphate synthase: dxs (QQG74_08435).
